Cardiolipin Biosynthesis CL(i-14:0/i-17:0/i-21:0/i-21:0) (PW477575)

Organism: Homo sapiens
Category: Metabolic

Summary:
Cardiolipin (CL) is an important component of the inner mitochondrial membrane where it constitutes about 20% of the total lipid composition. It is essential for the optimal function of numerous enzymes that are involved in mitochondrial energy metabolism (Wikipedia). Cardiolipin biosynthesis occurs mainly in the mitochondria, but there also exists an alternative synthesis route for CDP-diacylglycerol that takes place in the endoplasmic reticulum. This second route may supplement this pathway. All membrane-localized enzymes are coloured dark green in the image. First, dihydroxyacetone phosphate (or glycerone phosphate) from glycolysis is used by the cytosolic enzyme glycerol-3-phosphate dehydrogenase [NAD(+)] to synthesize sn-glycerol 3-phosphate. Second, the mitochondrial outer membrane enzyme glycerol-3-phosphate acyltransferase esterifies an acyl-group to the sn-1 position of sn-glycerol 3-phosphate to form 1-acyl-sn-glycerol 3-phosphate (lysophosphatidic acid or LPA). Third, the enzyme 1-acyl-sn-glycerol-3-phosphate acyltransferase converts LPA into phosphatidic acid (PA or 1,2-diacyl-sn-glycerol 3-phosphate) by esterifying an acyl-group to the sn-2 position of the glycerol backbone. PA is then transferred to the inner mitochondrial membrane to continue cardiolipin synthesis. Fourth, magnesium-dependent phosphatidate cytidylyltransferase catalyzes the conversion of PA into CDP-diacylglycerol. Fifth, CDP-diacylglycerol--glycerol-3-phosphate 3-phosphatidyltransferase synthesizes phosphatidylglycerophosphate (PGP). Sixth, phosphatidylglycerophosphatase and protein-tyrosine phosphatase dephosphorylates PGP to form phosphatidylglycerol (PG). Last, cardiolipin synthase catalyzes the synthesis of cardiolipin by transferring a phosphatidyl group from a second CDP-diacylglycerol to PG. It requires a divalent metal cation cofactor.

Proteins:
Glycerol-3-phosphate dehydrogenase [NAD(+)], cytoplasmic (GPD1, P21695); 1-Acyl-sn-glycerol-3-phosphate acyltransferase epsilon (AGPAT5, Q9NUQ2); Phosphatidate cytidylyltransferase 2 (CDS2, O95674); CDP-diacylglycerol--glycerol-3-phosphate 3-phosphatidyltransferase, mitochondrial (PGS1, Q32NB8); Phosphatidylglycerophosphatase and protein-tyrosine phosphatase 1 (PTPMT1, Q8WUK0); Cardiolipin synthase (CRLS1, Q9UJA2); Glycerol-3-phosphate acyltransferase

Genes in the diagram:
GPAM

Metabolites:
CDP-DG(i-14:0/i-17:0); CDP-DG(i-21:0/i-21:0); Coenzyme A; Cytidine monophosphate; Cytidine triphosphate; Dihydroxyacetone phosphate; Glycerol 3-phosphate; Hydrogen Ion; Isoheptadecanoyl-CoA; Isotetradecanoyl-CoA; LysoPA(i-14:0/0:0); NAD; NADH; PA(i-14:0/i-17:0); PG(16:0/16:0); PGP(i-14:0/i-17:0); Phosphate; Pyrophosphate; Water

Reactions among these elements:
1. Dihydroxyacetone phosphate + NADH => Glycerol 3-phosphate + NAD; catalysed by Glycerol-3-phosphate dehydrogenase [NAD(+)], cytoplasmic (GPD1)
2. Isotetradecanoyl-CoA + Glycerol 3-phosphate => Coenzyme A + LysoPA(i-14:0/0:0); catalysed by Glycerol-3-phosphate acyltransferase (GPAM)
3. LysoPA(i-14:0/0:0) + Isoheptadecanoyl-CoA => PA(i-14:0/i-17:0) + Coenzyme A; catalysed by 1-Acyl-sn-glycerol-3-phosphate acyltransferase epsilon (AGPAT5)
4. Cytidine triphosphate + PA(i-14:0/i-17:0) => Pyrophosphate + CDP-DG(i-14:0/i-17:0); catalysed by Phosphatidate cytidylyltransferase 2 (CDS2)
5. CDP-DG(i-14:0/i-17:0) + Glycerol 3-phosphate => PGP(i-14:0/i-17:0) + Cytidine monophosphate; catalysed by CDP-diacylglycerol--glycerol-3-phosphate 3-phosphatidyltransferase, mitochondrial (PGS1)

References:
PMID 16678169, PMID 21173190, PMID 22409430, PMID 18238778, PMID 16460752